One subsystem of output_pathwaytools_HS (PaulineGHG/aucomana), a genome-scale metabolic model of an organism or community that the file does not name: 3 reactions and 2 genes.

1. beta-glucuronidase UidA
   a β-D-glucuronoside + H2O -> D-glucopyranuronate + an alcohol  (cytosol)
   Genes: CP000802_1_1684

2. RXN-14693
   D-glucopyranuronate <-> aldehydo-D-glucuronate  (cytosol)

3. glucuronate isomerase
   aldehydo-D-glucuronate <-> D-fructuronate  (cytosol)
   Genes: CP000802_1_3274

Subsystem: beta-D-glucuronide and D-glucuronate degradation